Oscillatoria-nigro-viridis (paromita98/RECONSTRUCTION-OF-GENOME-SCALE-METABOLIC-MODEL): L-glutamate degradation II
Organism: an organism or community that the file does not name
8 reactions and 4 genes.

- 2-Oxoglutarate + L-Aspartate <-> L-Glutamate + Oxaloacetate in the cytosol. L-Aspartate:2-oxoglutarate aminotransferase (EC 2.6.1.1), encoded by NC_019729_1_1965536_1966696.
- 2-Oxoglutarate + L-Phenylalanine <-> L-Glutamate + Phenylpyruvate in the cytosol. L-Phenylalanine:2-oxoglutarate aminotransferase (EC 2.6.1.1, 2.6.1.57, 2.6.1.27), encoded by NC_019729_1_1965536_1966696 or NC_019729_1_4043590_4044735.
- 2-Oxoglutarate + L-Tyrosine <-> L-Glutamate + p-hydroxyphenylpyruvate in the cytosol. L-Tyrosine:2-oxoglutarate aminotransferase (EC 2.6.1.1), encoded by NC_019729_1_1965536_1966696 or NC_019729_1_4043590_4044735.
- 2-Oxoglutarate + L-Cysteine <-> L-Glutamate + Mercaptopyruvate in the cytosol. L-Cysteine:2-oxoglutarate aminotransferase (EC 2.6.1.1), encoded by NC_019729_1_1965536_1966696 or NC_019729_1_7356556_7355411.
- 2-Oxoglutarate + L-Cysteate <-> L-Glutamate + 3-Sulfopyruvate in the cytosol. L-Cysteate:2-oxoglutarate aminotransferase (EC 2.6.1.1), encoded by NC_019729_1_1965536_1966696.
- 2-Oxoglutarate + 3-Sulfinoalanine <-> L-Glutamate + 3-Sulfinopyruvate in the cytosol. 3-Sulfino-L-alanine:2-oxoglutarate aminotransferase (EC 2.6.1.1), encoded by NC_019729_1_1965536_1966696.
- 2-Oxoglutarate + (2S,4R)-2-amino-4-hydroxypentanedioate <-> L-Glutamate + (2R)-2-hydroxy-4-oxopentanedioate in the cytosol. L-erythro-4-Hydroxyglutamate:2-oxoglutarate aminotransferase (EC 2.6.1.1), encoded by NC_019729_1_1965536_1966696.
- L-Aspartate -> NH3 + Fumarate in the cytosol. L-Aspartate ammonia-lyase (EC 4.3.1.1), encoded by NC_019729_1_2563492_2564856.

Genes: NC_019729_1_1965536_1966696, NC_019729_1_2563492_2564856, NC_019729_1_4043590_4044735, NC_019729_1_7356556_7355411